One subsystem of YL27 (AGStecher/OMM12-Resource), a genome-scale metabolic model of an organism or community that the file does not name: 3 reactions and 3 genes.

1. Chorismate pyruvatemutase, EC 5.4.99.5
   Chorismate -> Prephenate  (cytosol)
   Genes: QQR10068_1
   KEGG R01715; MetaNetX MNXR96708

2. L-arogenate:2-oxoglutarate aminotransferase, EC 2.6.1.78
   Oxaloacetate + Pretyrosine <-> L-Aspartate + Prephenate  (cytosol)
   Genes: QQR10070_1 or QQR10313_1
   KEGG R01731; MetaNetX MNXR107146

3. L-arogenate:2-oxoglutarate aminotransferase, EC 2.6.1.79
   2-Oxoglutarate + Pretyrosine <-> L-Glutamate + Prephenate  (cytosol)
   Genes: QQR10313_1
   KEGG R07276; MetaNetX MNXR110959

Subsystem: L-tyrosine biosynthesis II